De Novo Triacylglycerol Biosynthesis TG(21:0/i-24:0/a-13:0) (PW162850)

Organism: Bos taurus
Category: Metabolic
Propagated by homology from PW036896

Summary
A triglyceride (TG, triacylglycerol, TAG, or triacylglyceride) is an ester derived from glycerol and three fatty acids. Triglycerides are the main constituents of body fat in humans and other animals, as well as vegetable fat. They are also present in the blood to enable the bidirectional transference of adipose fat and blood glucose from the liver, and are a major component of human skin oils. (Wikipedia) De novo biosynthesis of triglycerides is also known as the phosphatidic acid pathway, and it is mainly associated with the liver and adipose tissue. All membrane-localized enzymes are coloured dark green in the image. First, dihydroxyacetone phosphate (or glycerone phosphate) from glycolysis is used by the cytosolic enzyme glycerol-3-phosphate dehydrogenase [NAD(+)] to synthesize sn-glycerol 3-phosphate. Second, the mitochondrial outer membrane enzyme glycerol-3-phosphate acyltransferase esterifies an acyl-group to the sn-1 position of sn-glycerol 3-phosphate to form 1-acyl-sn-glycerol 3-phosphate (lysophosphatidic acid or LPA). The next three steps are localized to the endoplasmic reticulum membrane. The enzyme 1-acyl-sn-glycerol-3-phosphate acyltransferase converts LPA into phosphatidic acid (1,2-diacyl-sn-glycerol 3-phosphate) by esterifying an acyl-group to the sn-2 position of the glycerol backbone. Next, magnesium-dependent phosphatidate phosphatase catalyzes the conversion of phosphatidic acid into diacylglycerol. Last, the enzyme diacylglycerol O-acyltransferase synthesizes triacylglycerol from diacylglycerol and a fatty acyl-CoA.

Reactions among these elements
1. Dihydroxyacetone phosphate + NADH => Glycerol 3-phosphate + NAD; catalysed by Glycerol-3-phosphate dehydrogenase [NAD(+)], cytoplasmic (GPD1)
2. Heneicosanoyl-CoA + Glycerol 3-phosphate => Coenzyme A + LysoPA(21:0/0:0); catalysed by Glycerol-3-phosphate acyltransferase (GNPAT)
3. LysoPA(21:0/0:0) + Isotetracosanoyl-CoA => Coenzyme A + PA(21:0/i-24:0); catalysed by 1-Acyl-sn-glycerol-3-phosphate acyltransferase (AGPAT1)
4. PA(21:0/i-24:0) + Water => DG(21:0/i-24:0/0:0) + Phosphate; catalysed by Phosphatidate phosphatase
5. DG(21:0/i-24:0/0:0) + Anteisotridecanoyl-CoA => TG(21:0/i-24:0/a-13:0) + Coenzyme A; catalysed by Diacylglycerol O-acyltransferase

Proteins
Glycerol-3-phosphate dehydrogenase [NAD(+)], cytoplasmic (GPD1, Q5EA88)

Metabolites
Anteisotridecanoyl-CoA; Coenzyme A; DG(21:0/i-24:0/0:0); Dihydroxyacetone phosphate; Glycerol 3-phosphate; Heneicosanoyl-CoA; Hydrogen Ion; Isotetracosanoyl-CoA; LysoPA(21:0/0:0); NAD; NADH; PA(21:0/i-24:0); Phosphate; TG(21:0/i-24:0/a-13:0); Water